One subsystem of EMBL GEMs Brevibacterium ravenspurgense 5401308 CCUG 53855, a genome-scale metabolic model of Brevibacterium ravenspurgense 5401308 CCUG 53855: 5 reactions and 8 genes.
The model file names no subsystems; reactions are grouped by the subsystem or pathway that their identifiers have in BiGG, VMH, KEGG or MetaCyc, so a group may be only a fragment of its pathway.

- Isocitrate → Glyoxylate + Succinate in the cytosol. Isocitrate lyase (EC 4.1.3.1), encoded by WP_019174282.1.
- Acetyl-CoA + Glyoxylate + H2O → CoA + H+ + L-Malate in the cytosol. Malate synthase (EC 2.3.3.9), encoded by WP_019174283.1 or WP_019174883.1.
- H2O + Diphosphate → H+ + 2 Phosphate in the cytosol. Inorganic diphosphatase (EC 3.6.1.1), encoded by WP_019174538.1 or WP_019175678.1 or WP_050992906.1.
- H2O + Inorganic triphosphate → H+ + Phosphate + Diphosphate in the cytosol. Inorganic triphosphatase (EC 3.6.1.25), encoded by WP_050992906.1.
- ATP + Oxaloacetate → ADP + CO2 + Phosphoenolpyruvate in the cytosol. Phosphoenolpyruvate carboxykinase (EC 4.1.1.49), encoded by WP_019174404.1 or WP_070507295.1.

Subsystem: Anaplerotic Reactions